One subsystem of Path2Models BMID000000142551, a genome-scale metabolic model of Escherichia coli O104:H4 (strain 2009EL-2050): 45 reactions and 60 genes.
The model assigns no subsystems; reactions are grouped by the KEGG pathway of their KEGG reaction, so a group may be only a fragment of its pathway. Arrows are two-way because the pipeline did not curate directions.

reaction | equation | compartment | EC | gene rule | PMID
D-fructose-1,6-bisphosphate D-glyceraldehyde-3-phosphate-lyase (glycerone-phosphate-forming) | D-fructofuranose 1,6-bisphosphate(4-) ⇌ D-glyceraldehyde 3-phosphate + glycerone phosphate | intracellular | 4.1.2.13 | O3M_04890 or O3M_08925 | -
D-glyceraldehyde-3-phosphate:NAD+ oxidoreductase (phosphorylating) | H(+) + NADH(2-) + 3-phosphonato-D-glyceroyl phosphate(4-) ⇌ D-glyceraldehyde 3-phosphate + NAD(+) + phosphate | intracellular | 1.2.1.12, 1.2.1.13, 1.2.1.59 | O3M_11035 or O3M_13380 | -
D-glyceraldehyde-3-phosphate aldose-ketose-isomerase | glycerone phosphate ⇌ D-glyceraldehyde 3-phosphate | intracellular | 5.3.1.1 | O3M_24190 | -
D-glyceraldehyde-3-phosphate:NADP+ oxidoreductase (phosphorylating) | H(+) + 3-phosphonato-D-glyceroyl phosphate(4-) + NADPH ⇌ NADP(+) + D-glyceraldehyde 3-phosphate + phosphate | intracellular | 1.2.1.13, 1.2.1.59 | O3M_11035 or O3M_13380 | -
Ethanol:NADP+ oxidoreductase | H(+) + NADPH + acetaldehyde ⇌ ethanol + NADP(+) | intracellular | 1.1.1.1, 1.1.1.184, 1.1.1.191, 1.1.1.2, 1.1.1.21, 1.1.1.215, 1.1.1.263, 1.1.1.265, 1.1.1.283, 1.1.1.71, 1.1.1.72, 1.1.1.79, 1.1.1.91 | O3M_00930 or O3M_07230 or O3M_13070 or O3M_14420 or O3M_19680 | -
ethanol:NAD+ oxidoreductase | H(+) + NADH(2-) + acetaldehyde ⇌ ethanol + NAD(+) | intracellular | 1.1.1.1, 1.1.1.6, 1.1.1.71, 1.1.1.78 | O3M_00930 or O3M_13070 or O3M_14420 or O3M_19680 or O3M_07230 | -
ethanol:cytochrome c oxidoreductase | 2 H(+) + 2 ferrocytochrome c + acetaldehyde ⇌ 2 ferricytochrome c + ethanol | intracellular | 1.1.2.8 | O3M_00930 or O3M_07230 or O3M_13070 or O3M_14420 or O3M_19680 | -
ethanol:cytochrome c oxidoreductase | 2 H(+) + 2 a reduced cytochrome cL + acetaldehyde ⇌ ethanol + 2 Cytochrome cL | intracellular | 1.1.2.7 | O3M_00930 or O3M_07230 or O3M_13070 or O3M_14420 or O3M_19680 | -
enzyme N6-(dihydrolipoyl)lysine:NAD+ oxidoreductase | H(+) + NADH(2-) + Enzyme N6-(lipoyl)lysine ⇌ dihydrolipoylprotein + NAD(+) | intracellular | 1.8.1.4 | O3M_20885 or O3M_17990 or O3M_17995 or O3M_20890 or O3M_20895 | -
acetyl-CoA:enzyme N6-(dihydrolipoyl)lysine S-acetyltransferase | dihydrolipoylprotein + acetyl-CoA(4-) ⇌ CoA + [Dihydrolipoyllysine-residue acetyltransferase] S-acetyldihydrolipoyllysine | intracellular | 2.3.1.12 | O3M_20890 or O3M_20885 or O3M_20895 | -
R03270 | H(+) + [Dihydrolipoyllysine-residue acetyltransferase] S-acetyldihydrolipoyllysine + Thiamine diphosphate ⇌ 2-Hydroxyethyl-ThPP + Enzyme N6-(lipoyl)lysine | intracellular | 1.2.4.1 | O3M_20895 or O3M_20885 or O3M_20890 | -
pyruvate:thiamin diphosphate acetaldehydetransferase (decarboxylating) | H(+) + H(+) + pyruvate + Thiamine diphosphate ⇌ CO(2) + 2-Hydroxyethyl-ThPP | intracellular | 1.2.4.1, 2.2.1.6, 4.1.1.1 | O3M_20895 or O3M_00185 or O3M_00190 or O3M_21060 or O3M_21065 or O3M_24940 or O3M_24945 or O3M_20885 or O3M_20890 | -
ATP:oxaloacetate carboxy-lyase (transphosphorylating;phosphoenolpyruvate-forming) | CO(2) + ADP + phosphoenolpyruvate ⇌ ATP + oxaloacetate | intracellular | 4.1.1.49 | O3M_02100 or O3M_23970 | -
GTP:oxaloacetate carboxy-lyase (adding GTP;phosphoenolpyruvate-forming) | H(+) + oxaloacetate + GTP ⇌ CO(2) + GDP(2-) + phosphoenolpyruvate | intracellular | 4.1.1.32 | O3M_02100 or O3M_23970 | -
pyruvate:ferredoxin 2-oxidoreductase (CoA-acetylating) | H(+) + CO(2) + reduced ferredoxin + acetyl-CoA(4-) ⇌ CoA + oxidized ferredoxin + pyruvate | intracellular | 1.2.7.-, 1.2.7.1 | O3M_03410 or O3M_16810 or O3M_17205 or O3M_20885 or O3M_20890 or O3M_20895 or O3M_23995 or O3M_13560 | -
ATP:pyruvate 2-O-phosphotransferase | pyruvate + ATP ⇌ H(+) + ADP + phosphoenolpyruvate | intracellular | 2.7.1.40 | O3M_10635 or O3M_11820 or O3M_06870 or O3M_11685 | -
2-phospho-D-glycerate hydro-lyase (phosphoenolpyruvate-forming) | H2O + phosphoenolpyruvate ⇌ 2-phospho-D-glycerate | intracellular | 4.2.1.11 | O3M_05660 | -
2-Phospho-D-glycerate 2,3-phosphomutase | 3-phospho-D-glycerate ⇌ 2-phospho-D-glycerate | intracellular | 5.4.2.1, 5.4.2.4 | O3M_00795 or O3M_17875 or O3M_21470 | -
ITP:oxaloacetate carboxy-lyase (adding ITP; phosphoenolpyruvate-forming) | H(+) + CO(2) + phosphoenolpyruvate + IDP ⇌ ITP(3-) + oxaloacetate | intracellular | 4.1.1.32, 4.1.1.49 | O3M_02100 or O3M_23970 | -
(S)-Lactate:NAD+ oxidoreductase | H(+) + NADH(2-) + pyruvate ⇌ (S)-lactate + NAD(+) | intracellular | 1.1.1.27 | O3M_00830 | -
ATP:D-fructose-6-phosphate 1-phosphotransferase | H(+) + D-fructofuranose 1,6-bisphosphate(4-) + ADP ⇌ ATP + beta-D-fructofuranose 6-phosphate(2-) | intracellular | 2.7.1.11 | O3M_11335 or O3M_24205 or O3M_22385 or O3M_24160 | -
D-Fructose-1,6-bisphosphate 1-phosphohydrolase | H2O + D-fructofuranose 1,6-bisphosphate(4-) ⇌ beta-D-fructofuranose 6-phosphate(2-) + phosphate | intracellular | 3.1.3.11 | O3M_22385 or O3M_24160 or O3M_11335 or O3M_24205 | -
alpha-D-Glucose 6-phosphate ketol-isomerase | beta-D-fructofuranose 6-phosphate(2-) ⇌ alpha-D-glucose 6-phosphate(2-) | intracellular | 5.3.1.9 | O3M_23660 | -
Protein-N(pai)-phosphohistidine:sugar N(pai)-phosphotransferase | 2 H(+) + alpha-D-glucose 6-phosphate(2-) + Protein histidine ⇌ D-glucopyranose + Protein N(pi)-phospho-L-histidine | intracellular | 2.7.1.69 | O3M_07365 or O3M_12095 or O3M_15030 or O3M_22115 | -
Protein-N(pai)-phosphohistidine:sugar N(pai)-phosphotransferase | 2 H(+) + arbutin 6-phosphate + Protein histidine ⇌ hydroquinone O-beta-D-glucopyranoside + Protein N(pi)-phospho-L-histidine | intracellular | 2.7.1.69 | O3M_00105 or O3M_06045 or O3M_07365 | -
Protein-N(pai)-phosphohistidine:sugar N(pai)-phosphotransferase | 2 H(+) + salicin-6-phosphate + Protein histidine ⇌ salicin + Protein N(pi)-phospho-L-histidine | intracellular | 2.7.1.69 | O3M_06045 or O3M_07365 | -
alpha-D-Glucose 1-phosphate 1,6-phosphomutase | alpha-D-glucose 6-phosphate(2-) ⇌ alpha-D-glucose 1-phosphate(2-) | intracellular | 5.4.2.10, 5.4.2.2, 5.4.2.5, 5.4.2.6, 5.4.2.8 | O3M_18175 | -
alpha-D-glucose-1-phosphate phosphohydrolase | H2O + alpha-D-glucose 1-phosphate(2-) ⇌ phosphate + alpha-D-glucose | intracellular | 3.1.3.10 | O3M_16310 | -
D-glucose 1-epimerase | beta-D-glucose ⇌ alpha-D-glucose | intracellular | 5.1.3.3 | O3M_17870 | -
ATP:alpha-D-glucose 6-phosphotransferase | H(+) + alpha-D-glucose 6-phosphate(2-) + ADP ⇌ ATP + alpha-D-glucose | intracellular | 2.7.1.1, 2.7.1.2 | O3M_07480 | -
alpha-D-Glucose 6-phosphate phosphohydrolase | H2O + alpha-D-glucose 6-phosphate(2-) ⇌ phosphate + alpha-D-glucose | intracellular | 3.1.3.9 | O3M_07480 | -
Polyphosphate:D-glucose 6-phosphotransferase | an oligophosphate + alpha-D-glucose ⇌ an oligophosphate + alpha-D-glucose 6-phosphate(2-) | intracellular | 2.7.1.63 | O3M_07480 | -
Polyphosphate:D-glucose 6-phosphotransferase | beta-D-glucose + an oligophosphate ⇌ an oligophosphate + beta-D-glucose 6-phosphate(2-) | intracellular | 2.7.1.63 | O3M_07480 | -
D-glucose-6-phosphate aldose-ketose-isomerase | beta-D-fructofuranose 6-phosphate(2-) ⇌ beta-D-glucose 6-phosphate(2-) | intracellular | 5.3.1.9 | O3M_23660 | -
ATP:beta-D-glucose 6-phosphotransferase | H(+) + beta-D-glucose 6-phosphate(2-) + ADP ⇌ beta-D-glucose + ATP | intracellular | 2.7.1.1, 2.7.1.2 | O3M_07480 | -
ADP:D-glucose 6-phosphotransferase | H(+) + AMP + beta-D-glucose 6-phosphate(2-) ⇌ beta-D-glucose + ADP | intracellular | 2.7.1.147 | O3M_07480 | -
alpha-D-Glucose 6-phosphate ketol-isomerase | alpha-D-glucose 6-phosphate(2-) ⇌ beta-D-glucose 6-phosphate(2-) | intracellular | 5.1.3.15, 5.3.1.9 | O3M_23660 or O3M_11030 | -
Arbutin 6-phosphate glucohydrolase | H2O + arbutin 6-phosphate ⇌ hydroquinone + beta-D-glucose 6-phosphate(2-) | intracellular | 3.2.1.86 | O3M_05005 or O3M_06040 or O3M_11275 or O3M_12770 or O3M_25160 | -
Salicin 6-phosphate glucohydrolase | H2O + salicin-6-phosphate ⇌ salicyl alcohol + beta-D-glucose 6-phosphate(2-) | intracellular | 3.2.1.86 | O3M_05005 or O3M_06040 or O3M_11275 or O3M_12770 or O3M_25160 | -
ADP:D-glucose 6-phosphotransferase | H(+) + AMP + alpha-D-glucose 6-phosphate(2-) ⇌ ADP + alpha-D-glucose | intracellular | 2.7.1.147 | O3M_07480 | -
D-Glucose-1-phosphate:D-glucose-1-phosphate 6-phosphotransferase | alpha-D-glucose 1,6-bisphosphate(4-) + alpha-D-glucose ⇌ 2 alpha-D-glucose 1-phosphate(2-) | intracellular | 2.7.1.41 | O3M_16310 | -
ADP:D-fructose-6-phosphate 1-phosphotransferase | H(+) + AMP + D-fructofuranose 1,6-bisphosphate(4-) ⇌ ADP + beta-D-fructofuranose 6-phosphate(2-) | intracellular | 2.7.1.146 | O3M_11335 or O3M_22385 or O3M_24160 or O3M_24205 | -
ATP:3-phospho-D-glycerate 1-phosphotransferase | 3-phosphonato-D-glyceroyl phosphate(4-) + ADP ⇌ 3-phospho-D-glycerate + ATP | intracellular | 2.7.2.3 | O3M_04885 | -
Acetate:CoA ligase (AMP-forming) | diphosphate(3-) + AMP + acetyl-CoA(4-) ⇌ CoA + acetate + ATP | intracellular | 6.2.1.1 | O3M_23425 | -
Acetate:CoA ligase (ADP-forming) | CoA + acetate + ATP ⇌ acetyl-CoA(4-) + ADP + phosphate | intracellular | 6.2.1.13 | O3M_23425 | -

Genes: O3M_04890, O3M_08925, O3M_00930, O3M_13070, O3M_14420, O3M_19680, O3M_07230, O3M_20895, O3M_00185, O3M_00190, O3M_21060, O3M_21065, O3M_24940, O3M_24945, O3M_20885, O3M_20890, O3M_10635, O3M_11820, O3M_06870, O3M_11685, O3M_05660, O3M_00795, O3M_17875, O3M_21470, O3M_11035, O3M_13380, O3M_24190, O3M_11335, O3M_24205, O3M_22385, O3M_24160, O3M_07365, O3M_12095, O3M_15030, O3M_22115, O3M_23660, O3M_18175, O3M_07480, O3M_11030, O3M_17870, O3M_16310, O3M_17990, O3M_17995, O3M_04885, O3M_00105, O3M_06045, O3M_05005, O3M_06040, O3M_11275, O3M_12770, O3M_25160, O3M_02100, O3M_23970, O3M_23425, O3M_00830, O3M_03410, O3M_16810, O3M_17205, O3M_23995, O3M_13560

Subsystem: Glycolysis / Gluconeogenesis